One subsystem of Model Exported from COBRA Toolbox (hongzhonglu/yeast_GEM_multi_omics_analysis), a genome-scale metabolic model of Saccharomyces cerevisiae S288C: 17 reactions and 13 genes.

- H2O + indol-3-ylacetaldehyde + NAD => 2 H+ + indole-3-acetate + NADH in the cytoplasm. aldehyde dehydrogenase (indole-3-acetaldehyde, NAD), encoded by ALD4 [YOR374W].
- H2O + indol-3-ylacetaldehyde + NADP(+) => 2 H+ + indole-3-acetate + NADPH in the cytoplasm. aldehyde dehydrogenase (indole-3-acetaldehyde, NADP), encoded by ALD5 [YER073W] or ALD4 [YOR374W].
- H+ + indole-3-pyruvate => CO2 + indol-3-ylacetaldehyde in the cytoplasm. indole-3-pyruvate decarboxylase, encoded by PDC6 [YGR087C] or PDC1 [YLR044C] or PDC5 [YLR134W].
- H2O + indol-3-ylacetaldehyde + NADP(+) => 2 H+ + indole-3-acetate + NADPH in the cytoplasm. aldehyde dehydrogenase (indole-3-acetaldehyde, NADP), encoded by ALD6 [YPL061W].
- H2O + indol-3-ylacetaldehyde + NAD => 2 H+ + indole-3-acetate + NADH in the cytoplasm. Indole-3-acetaldehyde:NAD+ oxidoreductase, encoded by HFD1 [YMR110C]. added after new annotation (PR #142)
- L-tryptophan + oxygen => N-formyl-L-kynurenine in the cytoplasm. L-tryptophan:oxygen 2,3-oxidoreductase (decyclizing), encoded by BNA2 [YJR078W].
- H2O + N-formyl-L-kynurenine => formate + H+ + L-kynurenine in the cytoplasm. N-formyl-L-kynurenine amidohydrolase, encoded by BNA7 [YDR428C].
- H2O + L-kynurenine => anthranilate + H+ + L-alanine in the cytoplasm. kynureninase, encoded by BNA5 [YLR231C].
- L-kynurenine + pyruvate <=> H2O + L-alanine + kynurenic acid in the cytoplasm. kynurenine aminotransferase, encoded by BNA3 [YJL060W]. MetaNetX ID curated (PR #220) | alternative MetaNetX ID MNXR99596 (PR #220) | model.S(610,847) curated (PR #222)
- 2 H+ + NADPH + kynurenic acid => H2O + NADP(+) + quinaldic acid in the cytoplasm. spontaneous kynurenic acid to quinaldic acid, no gene assigned. MetaNetX ID curated (PR #220) | KEGG ID curated (PR #220) | model.S(951,848) curated (PR #222) | model.S(955,848) curated (PR #222) | model.S(610,848) curated (PR #222) | model.S(601,848) curated (PR #222)
- H+ + L-kynurenine + NADPH + oxygen => 3-hydroxy-L-kynurenine + H2O + NADP(+) in the cytoplasm. kynurenine 3-monooxygenase, encoded by BNA4 [YBL098W].
- 3-hydroxy-L-kynurenine + H2O => 3-hydroxyanthranilate + H+ + L-alanine in the cytoplasm. 3-hydroxy-L-kynurenine hydrolase, encoded by BNA5 [YLR231C]. model.S(601,40) curated (PR #222)
- 3-hydroxyanthranilate + oxygen => 2-amino-3-carboxymuconate-6-semialdehyde in the cytoplasm. 3-hydroxyanthranilate 3,4-dioxygenase, encoded by BNA1 [YJR025C]. KEGG ID curated (PR #220) | model.S(601,42) curated (PR #222)
- 2-amino-3-carboxymuconate-6-semialdehyde => H+ + H2O + quinolinate in the cytoplasm. spontaneous 2-amino-3-carboxymuconate-6-semialdehyde to quinolinate, no gene assigned. model.S(601,849) curated (PR #222)
- 2-oxoglutarate + 3-hydroxy-L-kynurenine => H2O + L-glutamate + xanthurenate in the cytoplasm. 3-hydroxykynurenine aminotransferase (2-oxoglutarate), encoded by BNA3 [YJL060W]. New rxns from databases curation (PR #304)
- 2-oxoglutarate + L-kynurenine => L-glutamate + 4-(2-aminophenyl)-2,4-dioxobutanoate in the cytoplasm. kynurenine aminotransferase (2-oxoglutarate), encoded by BNA3 [YJL060W]. New rxns from databases curation (PR #304)
- H2O + NAD + 5-Hydroxyindoleacetaldehyde <=> 2 H+ + NADH + 5-Hydroxyindoleacetate in the cytoplasm. 5-Hydroxyindoleacetaldehyde:NAD+ oxidoreductase, encoded by HFD1 [YMR110C]. added after new annotation (PR #142) | model.S(601,3662) curated (PR #222)

Subsystem: Tryptophan metabolism